beta-D-glucuronide and D-glucuronate degradation in an organism or community that the file does not name
Subsystem of bin_023 (David-Lee86/min-com-choc), a genome-scale metabolic model of an organism or community that the file does not name. It holds 3 reactions and 7 genes.

1. beta-D-glucuronoside glucuronosohydrolase (BETA-GLUCURONID-RXN)
   a β-D-glucuronoside + H2O -> D-glucopyranuronate + an alcohol  (cytosol)

2. RXN-14693
   D-glucopyranuronate <-> aldehydo-D-glucuronate  (cytosol)

3. D-glucuronate aldose-ketose-isomerase (GLUCUROISOM-RXN)
   aldehydo-D-glucuronate -> D-fructuronate  (cytosol)
   Genes: (bin_023_contig98_3837_4160_-) or (bin_023_contig25_17651_17863_-) or (bin_023_contig98_3155_3688_-) or (bin_023_contig25_17880_18335_-) or (bin_023_contig98_4224_4502_-) or (bin_023_contig25_18735_18950_-) or (bin_023_contig25_18244_18768_-)

Genes: bin_023_contig98_3837_4160_-, bin_023_contig25_17651_17863_-, bin_023_contig98_3155_3688_-, bin_023_contig25_17880_18335_-, bin_023_contig98_4224_4502_-, bin_023_contig25_18735_18950_-, bin_023_contig25_18244_18768_-